A KEGG organism pathway
Organism: Hippea maritima (Prokaryotes > Bacteria > Campylobacterota > Hippea) (part 1 of 5)
Projected from a reference pathway through KEGG orthologs, so not all of it need apply to this organism.

Reaction sequence 1:
1) Acetyl-[acyl-carrier protein] + Malonyl-[acyl-carrier protein] <=> Acetoacetyl-[acp]. Acetyl-[acyl-carrier protein] + Malonyl-[acyl-carrier protein] <=> Acetoacetyl-[acp] + CO2 + Acyl-carrier protein (R04355, EC 2.3.1.179). Catalysed by 3-oxoacyl-[acyl-carrier-protein] synthase II: Hipma_1210.
2) Acetoacetyl-[acp] <=> (3R)-3-Hydroxybutanoyl-[acyl-carrier protein]. (3R)-3-Hydroxybutanoyl-[acyl-carrier protein] + NADP+ <=> Acetoacetyl-[acp] + NADPH + H+ (R04533, EC 1.1.1.100). Catalysed by 3-oxoacyl-[acyl-carrier protein] reductase: Hipma_1212, Hipma_1646.
3) (3R)-3-Hydroxybutanoyl-[acyl-carrier protein] <=> But-2-enoyl-[acyl-carrier protein]. (3R)-3-Hydroxybutanoyl-[acyl-carrier protein] <=> But-2-enoyl-[acyl-carrier protein] + H2O (R04428, EC 4.2.1.59). Catalysed by 3-hydroxyacyl-[acyl-carrier-protein] dehydratase: Hipma_1294.
4) But-2-enoyl-[acyl-carrier protein] <=> Butyryl-[acp]. Butyryl-[acp] + NAD+ <=> But-2-enoyl-[acyl-carrier protein] + NADH + H+ (R04429, EC 1.3.1.9). Catalysed by enoyl-[acyl-carrier protein] reductase II: Hipma_1214.
5) Butyryl-[acp] + Malonyl-[acyl-carrier protein] <=> 3-Oxohexanoyl-[acp]. Butyryl-[acp] + Malonyl-[acyl-carrier protein] <=> 3-Oxohexanoyl-[acp] + CO2 + Acyl-carrier protein (R04952, EC 2.3.1.179). Catalysed by 3-oxoacyl-[acyl-carrier-protein] synthase II: Hipma_1210.
6) 3-Oxohexanoyl-[acp] <=> (3R)-3-Hydroxyhexanoyl-[acyl-carrier protein]. (3R)-3-Hydroxyhexanoyl-[acyl-carrier protein] + NADP+ <=> 3-Oxohexanoyl-[acp] + NADPH + H+ (R04953, EC 1.1.1.100). Catalysed by 3-oxoacyl-[acyl-carrier protein] reductase: Hipma_1212, Hipma_1646.
7) (3R)-3-Hydroxyhexanoyl-[acyl-carrier protein] <=> trans-Hex-2-enoyl-[acp]. (3R)-3-Hydroxyhexanoyl-[acyl-carrier protein] <=> trans-Hex-2-enoyl-[acp] + H2O (R04954, EC 4.2.1.59). Catalysed by 3-hydroxyacyl-[acyl-carrier-protein] dehydratase: Hipma_1294.
8) trans-Hex-2-enoyl-[acp] <=> Hexanoyl-[acp]. Hexanoyl-[acp] + NAD+ <=> trans-Hex-2-enoyl-[acp] + NADH + H+ (R04955, EC 1.3.1.9). Catalysed by enoyl-[acyl-carrier protein] reductase II: Hipma_1214.
9) Hexanoyl-[acp] + Malonyl-[acyl-carrier protein] <=> 3-Oxooctanoyl-[acp]. Hexanoyl-[acp] + Malonyl-[acyl-carrier protein] <=> 3-Oxooctanoyl-[acp] + CO2 + Acyl-carrier protein (R04957, EC 2.3.1.179). Catalysed by 3-oxoacyl-[acyl-carrier-protein] synthase II: Hipma_1210.
10) 3-Oxooctanoyl-[acp] <=> (3R)-3-Hydroxyoctanoyl-[acyl-carrier protein]. (3R)-3-Hydroxyoctanoyl-[acyl-carrier protein] + NADP+ <=> 3-Oxooctanoyl-[acp] + NADPH + H+ (R04536, EC 1.1.1.100). Catalysed by 3-oxoacyl-[acyl-carrier protein] reductase: Hipma_1212, Hipma_1646.
11) (3R)-3-Hydroxyoctanoyl-[acyl-carrier protein] <=> trans-Oct-2-enoyl-[acp]. (3R)-3-Hydroxyoctanoyl-[acyl-carrier protein] <=> trans-Oct-2-enoyl-[acp] + H2O (R04537, EC 4.2.1.59). Catalysed by 3-hydroxyacyl-[acyl-carrier-protein] dehydratase: Hipma_1294.
12) trans-Oct-2-enoyl-[acp] <=> Octanoyl-[acp]. Octanoyl-[acp] + NAD+ <=> trans-Oct-2-enoyl-[acp] + NADH + H+ (R04958, EC 1.3.1.9). Catalysed by enoyl-[acyl-carrier protein] reductase II: Hipma_1214.
13) Octanoyl-[acp] + Malonyl-[acyl-carrier protein] <=> 3-Oxodecanoyl-[acp]. Octanoyl-[acp] + Malonyl-[acyl-carrier protein] <=> 3-Oxodecanoyl-[acp] + CO2 + Acyl-carrier protein (R04960, EC 2.3.1.179). Catalysed by 3-oxoacyl-[acyl-carrier-protein] synthase II: Hipma_1210.
14) 3-Oxodecanoyl-[acp] <=> (3R)-3-Hydroxydecanoyl-[acyl-carrier protein]. (3R)-3-Hydroxydecanoyl-[acyl-carrier protein] + NADP+ <=> 3-Oxodecanoyl-[acp] + NADPH (R04534, EC 1.1.1.100). Catalysed by 3-oxoacyl-[acyl-carrier protein] reductase: Hipma_1212, Hipma_1646.
15) (3R)-3-Hydroxydecanoyl-[acyl-carrier protein] <=> trans-Dec-2-enoyl-[acp]. (3R)-3-Hydroxydecanoyl-[acyl-carrier protein] <=> trans-Dec-2-enoyl-[acp] + H2O (R04535, EC 4.2.1.59). Catalysed by 3-hydroxyacyl-[acyl-carrier-protein] dehydratase: Hipma_1294.
16) trans-Dec-2-enoyl-[acp] <=> Decanoyl-[acp]. Decanoyl-[acp] + NAD+ <=> trans-Dec-2-enoyl-[acp] + NADH + H+ (R04961, EC 1.3.1.9). Catalysed by enoyl-[acyl-carrier protein] reductase II: Hipma_1214.
17) Decanoyl-[acp] + Malonyl-[acyl-carrier protein] <=> 3-Oxododecanoyl-[acp]. Decanoyl-[acp] + Malonyl-[acyl-carrier protein] <=> 3-Oxododecanoyl-[acp] + CO2 + Acyl-carrier protein (R04963, EC 2.3.1.179). Catalysed by 3-oxoacyl-[acyl-carrier-protein] synthase II: Hipma_1210.
18) 3-Oxododecanoyl-[acp] <=> (3R)-3-Hydroxydodecanoyl-[acyl-carrier protein]. (3R)-3-Hydroxydodecanoyl-[acyl-carrier protein] + NADP+ <=> 3-Oxododecanoyl-[acp] + NADPH + H+ (R04964, EC 1.1.1.100). Catalysed by 3-oxoacyl-[acyl-carrier protein] reductase: Hipma_1212, Hipma_1646.
19) (3R)-3-Hydroxydodecanoyl-[acyl-carrier protein] <=> trans-Dodec-2-enoyl-[acp]. (3R)-3-Hydroxydodecanoyl-[acyl-carrier protein] <=> trans-Dodec-2-enoyl-[acp] + H2O (R04965, EC 4.2.1.59). Catalysed by 3-hydroxyacyl-[acyl-carrier-protein] dehydratase: Hipma_1294.
20) trans-Dodec-2-enoyl-[acp] <=> Dodecanoyl-[acyl-carrier protein]. Dodecanoyl-[acyl-carrier protein] + NAD+ <=> trans-Dodec-2-enoyl-[acp] + NADH + H+ (R04724, EC 1.3.1.9). Catalysed by enoyl-[acyl-carrier protein] reductase II: Hipma_1214.
21) Dodecanoyl-[acyl-carrier protein] + Malonyl-[acyl-carrier protein] <=> 3-Oxotetradecanoyl-[acp]. Dodecanoyl-[acyl-carrier protein] + Malonyl-[acyl-carrier protein] <=> 3-Oxotetradecanoyl-[acp] + CO2 + Acyl-carrier protein (R04726, EC 2.3.1.179). Catalysed by 3-oxoacyl-[acyl-carrier-protein] synthase II: Hipma_1210.
22) 3-Oxotetradecanoyl-[acp] <=> (3R)-3-Hydroxytetradecanoyl-[acyl-carrier protein]. (3R)-3-Hydroxytetradecanoyl-[acyl-carrier protein] + NADP+ <=> 3-Oxotetradecanoyl-[acp] + NADPH + H+ (R04566, EC 1.1.1.100). Catalysed by 3-oxoacyl-[acyl-carrier protein] reductase: Hipma_1212, Hipma_1646.
23) (3R)-3-Hydroxytetradecanoyl-[acyl-carrier protein] <=> trans-Tetradec-2-enoyl-[acp]. (3R)-3-Hydroxytetradecanoyl-[acyl-carrier protein] <=> trans-Tetradec-2-enoyl-[acp] + H2O (R04568, EC 4.2.1.59). Catalysed by 3-hydroxyacyl-[acyl-carrier-protein] dehydratase: Hipma_1294.
24) trans-Tetradec-2-enoyl-[acp] <=> Tetradecanoyl-[acp]. Tetradecanoyl-[acp] + NAD+ <=> trans-Tetradec-2-enoyl-[acp] + NADH + H+ (R04966, EC 1.3.1.9). Catalysed by enoyl-[acyl-carrier protein] reductase II: Hipma_1214.
25) Tetradecanoyl-[acp] + Malonyl-[acyl-carrier protein] <=> 3-Oxohexadecanoyl-[acp]. Tetradecanoyl-[acp] + Malonyl-[acyl-carrier protein] <=> 3-Oxohexadecanoyl-[acp] + CO2 + Acyl-carrier protein (R04968, EC 2.3.1.179). Catalysed by 3-oxoacyl-[acyl-carrier-protein] synthase II: Hipma_1210.
26) 3-Oxohexadecanoyl-[acp] <=> (3R)-3-Hydroxypalmitoyl-[acyl-carrier protein]. (3R)-3-Hydroxypalmitoyl-[acyl-carrier protein] + NADP+ <=> 3-Oxohexadecanoyl-[acp] + NADPH + H+ (R04543, EC 1.1.1.100). Catalysed by 3-oxoacyl-[acyl-carrier protein] reductase: Hipma_1212, Hipma_1646.
27) (3R)-3-Hydroxypalmitoyl-[acyl-carrier protein] <=> trans-Hexadec-2-enoyl-[acp]. (3R)-3-Hydroxypalmitoyl-[acyl-carrier protein] <=> trans-Hexadec-2-enoyl-[acp] + H2O (R04544, EC 4.2.1.59). Catalysed by 3-hydroxyacyl-[acyl-carrier-protein] dehydratase: Hipma_1294.
28) trans-Hexadec-2-enoyl-[acp] <=> Hexadecanoyl-[acp]. Hexadecanoyl-[acp] + NAD+ <=> trans-Hexadec-2-enoyl-[acp] + NADH + H+ (R04969, EC 1.3.1.9). Catalysed by enoyl-[acyl-carrier protein] reductase II: Hipma_1214.

Reaction sequence 2 (genes listed for only part of it):
1) Acetyl-CoA + Oxaloacetate <=> Citrate. Citrate + CoA <=> Acetyl-CoA + H2O + Oxaloacetate (R00351, EC 2.3.3.1). Catalysed by citrate synthase: Hipma_0545.
2) Citrate <=> Isocitrate. Citrate <=> cis-Aconitate + H2O (R01325, EC 4.2.1.3). Catalysed by aconitate hydratase: Hipma_0218. Then: Isocitrate <=> cis-Aconitate + H2O (R01900, EC 4.2.1.3). Catalysed by aconitate hydratase: Hipma_0218. Alternatively: Citrate <=> Isocitrate (R01324, EC 4.2.1.3). Catalysed by aconitate hydratase: Hipma_0218.
3) Isocitrate <=> 2-Oxoglutarate. Isocitrate + NADP+ <=> Oxalosuccinate + NADPH + H+ (R01899, EC 1.1.1.42). Catalysed by isocitrate dehydrogenase: Hipma_1534. Then: Oxalosuccinate <=> 2-Oxoglutarate + CO2 (R00268, EC 1.1.1.42). Catalysed by isocitrate dehydrogenase: Hipma_1534. Alternatively: Isocitrate + NADP+ <=> 2-Oxoglutarate + CO2 + NADPH + H+ (R00267, EC 1.1.1.42). Catalysed by isocitrate dehydrogenase: Hipma_1534.
4) 2-Oxoglutarate + Enzyme N6-(lipoyl)lysine => [Dihydrolipoyllysine-residue succinyltransferase] S-succinyldihydrolipoyllysine. Reaction R00621 then R03316 or R01700. No gene is listed for this step.
5) [Dihydrolipoyllysine-residue succinyltransferase] S-succinyldihydrolipoyllysine => Succinyl-CoA + Enzyme N6-(dihydrolipoyl)lysine. Reaction R02570. No gene is listed for this step.
6) Enzyme N6-(dihydrolipoyl)lysine <=> Enzyme N6-(lipoyl)lysine. Reaction R07618. No gene is listed for this step.
- Alternative to steps 4-5: 2-Oxoglutarate <=> Succinyl-CoA. 2 Reduced ferredoxin + Succinyl-CoA + CO2 + 2 H+ <=> 2 Oxidized ferredoxin + 2-Oxoglutarate + CoA (R01197, EC 1.2.7.11, 1.2.7.3). Catalysed by 2-oxoglutarate/2-oxoacid ferredoxin oxidoreductase subunit alpha: Hipma_1532; 2-oxoglutarate/2-oxoacid ferredoxin oxidoreductase subunit beta: Hipma_1531; 2-oxoglutarate ferredoxin oxidoreductase subunit delta: Hipma_1533; 2-oxoglutarate ferredoxin oxidoreductase subunit gamma: Hipma_1530.
7) Succinyl-CoA <=> Succinate. ATP + Succinate + CoA <=> ADP + Orthophosphate + Succinyl-CoA (R00405, EC 6.2.1.5). Catalysed by succinyl-CoA synthetase alpha subunit: Hipma_1409; succinyl-CoA synthetase beta subunit: Hipma_1410.
8) Succinate <=> Fumarate. Quinone + Succinate <=> Hydroquinone + Fumarate (R02164, EC 1.3.5.1). Catalysed by succinate dehydrogenase flavoprotein subunit: Hipma_0139; succinate dehydrogenase iron-sulfur subunit: Hipma_0140; succinate dehydrogenase cytochrome b subunit: Hipma_0137; succinate dehydrogenase membrane anchor subunit: Hipma_0138.
9) Fumarate <=> (S)-Malate. (S)-Malate <=> Fumarate + H2O (R01082, EC 4.2.1.2). Catalysed by fumarate hydratase subunit alpha: Hipma_0135; fumarate hydratase subunit beta: Hipma_0136.
10) (S)-Malate <=> Oxaloacetate. (S)-Malate + NAD+ <=> Oxaloacetate + NADH + H+ (R00342, EC 1.1.1.37). Catalysed by malate dehydrogenase: Hipma_0134.

Reaction sequence 3:
1) Pyruvate <=> (S)-2-Acetolactate. (S)-2-Acetolactate + CO2 <=> 2 Pyruvate (R00226, EC 2.2.1.6). Catalysed by acetolactate synthase I/II/III large subunit: Hipma_0707; acetolactate synthase I/III small subunit: Hipma_0708.
2) (S)-2-Acetolactate <=> 3-Hydroxy-3-methyl-2-oxobutanoic acid (R05071, EC 1.1.1.86). Catalysed by ketol-acid reductoisomerase: Hipma_0709.
3) 3-Hydroxy-3-methyl-2-oxobutanoic acid => (R)-2,3-Dihydroxy-3-methylbutanoate. (R)-2,3-Dihydroxy-3-methylbutanoate + NADP+ <=> 3-Hydroxy-3-methyl-2-oxobutanoic acid + NADPH + H+ (R04440, EC 1.1.1.86). Catalysed by ketol-acid reductoisomerase: Hipma_0709.
- Alternative to steps 2-3: (S)-2-Acetolactate => (R)-2,3-Dihydroxy-3-methylbutanoate. (R)-2,3-Dihydroxy-3-methylbutanoate + NADP+ <=> (S)-2-Acetolactate + NADPH + H+ (R04439, EC 1.1.1.86). Catalysed by ketol-acid reductoisomerase: Hipma_0709.
4) (R)-2,3-Dihydroxy-3-methylbutanoate <=> 3-Methyl-2-oxobutanoic acid. (R)-2,3-Dihydroxy-3-methylbutanoate <=> 3-Methyl-2-oxobutanoic acid + H2O (R04441, EC 4.2.1.9). Catalysed by dihydroxy-acid dehydratase: Hipma_1168.
5) 3-Methyl-2-oxobutanoic acid <=> L-Valine. L-Valine + 2-Oxoglutarate <=> 3-Methyl-2-oxobutanoic acid + L-Glutamate (R01214, EC 2.6.1.42). Catalysed by branched-chain amino acid aminotransferase: Hipma_1577.
6) New starting compound: 2-Oxobutanoate <=> (S)-2-Aceto-2-hydroxybutanoate. Pyruvate + 2-Oxobutanoate <=> (S)-2-Aceto-2-hydroxybutanoate + CO2 (R08648, EC 2.2.1.6). Catalysed by acetolactate synthase I/II/III large subunit: Hipma_0707; acetolactate synthase I/III small subunit: Hipma_0708.
7) (S)-2-Aceto-2-hydroxybutanoate <=> (R)-3-Hydroxy-3-methyl-2-oxopentanoate (R05069, EC 1.1.1.86). Catalysed by ketol-acid reductoisomerase: Hipma_0709.
8) (R)-3-Hydroxy-3-methyl-2-oxopentanoate => (R)-2,3-Dihydroxy-3-methylpentanoate. (R)-2,3-Dihydroxy-3-methylpentanoate + NADP+ <=> (R)-3-Hydroxy-3-methyl-2-oxopentanoate + NADPH + H+ (R05068, EC 1.1.1.86). Catalysed by ketol-acid reductoisomerase: Hipma_0709.
9) (R)-2,3-Dihydroxy-3-methylpentanoate <=> (S)-3-Methyl-2-oxopentanoic acid. (R)-2,3-Dihydroxy-3-methylpentanoate <=> (S)-3-Methyl-2-oxopentanoic acid + H2O (R05070, EC 4.2.1.9). Catalysed by dihydroxy-acid dehydratase: Hipma_1168.
10) (S)-3-Methyl-2-oxopentanoic acid <=> L-Isoleucine. L-Isoleucine + 2-Oxoglutarate <=> (S)-3-Methyl-2-oxopentanoic acid + L-Glutamate (R02199, EC 2.6.1.42). Catalysed by branched-chain amino acid aminotransferase: Hipma_1577.

Reaction sequence 4:
1) Cob(II)yrinate a,c diamide <=> Adenosyl cobyrinate a,c diamide. 2 ATP + 2 Cob(II)yrinate a,c diamide + [Reduced NADPH---hemoprotein reductase] <=> 2 Triphosphate + 2 Adenosyl cobyrinate a,c diamide + [Oxidized NADPH---hemoprotein reductase] (R12184, EC 2.5.1.17). Catalysed by cob(I)alamin adenosyltransferase: Hipma_0499.
2) Adenosyl cobyrinate a,c diamide <=> Adenosyl cobyrinate hexaamide. Adenosyl cobyrinate a,c diamide + 4 L-Glutamine + 4 ATP + 4 H2O <=> Adenosyl cobyrinate hexaamide + 4 L-Glutamate + 4 Orthophosphate + 4 ADP (R05225, EC 6.3.5.10). Catalysed by adenosylcobyric acid synthase: Hipma_0074.
3) Adenosyl cobyrinate hexaamide <=> Adenosyl cobinamide. ATP + Adenosyl cobyrinate hexaamide + (R)-1-Aminopropan-2-ol <=> ADP + Orthophosphate + Adenosyl cobinamide (R07302, EC 6.3.1.10). Catalysed by adenosylcobinamide-phosphate synthase: Hipma_0075.
4) Adenosyl cobinamide <=> Adenosyl cobinamide phosphate. Adenosyl cobinamide + ATP <=> Adenosyl cobinamide phosphate + ADP (R05221, EC 2.7.1.156). Catalysed by adenosylcobinamide kinase / adenosylcobinamide-phosphate guanylyltransferase: Hipma_1320. Alternatively: Adenosyl cobinamide + GTP <=> Adenosyl cobinamide phosphate + GDP (R06558, EC 2.7.1.156). Catalysed by adenosylcobinamide kinase / adenosylcobinamide-phosphate guanylyltransferase: Hipma_1320.
- Alternative to steps 3-4: Adenosyl cobyrinate hexaamide <=> Adenosyl cobinamide phosphate. Adenosyl cobyrinate hexaamide + D-1-Aminopropan-2-ol O-phosphate + ATP <=> Adenosyl cobinamide phosphate + ADP + Orthophosphate (R06529, EC 6.3.1.10). Catalysed by adenosylcobinamide-phosphate synthase: Hipma_0075.
5) Adenosyl cobinamide phosphate <=> Adenosine-GDP-cobinamide. Adenosyl cobinamide phosphate + GTP <=> Adenosine-GDP-cobinamide + Diphosphate (R05222, EC 2.7.7.62). Catalysed by adenosylcobinamide kinase / adenosylcobinamide-phosphate guanylyltransferase: Hipma_1320.
6) New starting compound: Dimethylbenzimidazole <=> N1-(5-Phospho-alpha-D-ribosyl)-5,6-dimethylbenzimidazole. Nicotinate D-ribonucleotide + Dimethylbenzimidazole <=> Nicotinate + N1-(5-Phospho-alpha-D-ribosyl)-5,6-dimethylbenzimidazole + H+ (R04148, EC 2.4.2.21). Catalysed by nicotinate-nucleotide--dimethylbenzimidazole phosphoribosyltransferase: Hipma_0071.
7) N1-(5-Phospho-alpha-D-ribosyl)-5,6-dimethylbenzimidazole <=> alpha-Ribazole. N1-(5-Phospho-alpha-D-ribosyl)-5,6-dimethylbenzimidazole + H2O <=> alpha-Ribazole + Orthophosphate (R04594, EC 3.1.3.73). Catalysed by alpha-ribazole phosphatase: Hipma_1519.
8) Adenosine-GDP-cobinamide + alpha-Ribazole <=> Cobamide coenzyme. Cobamide coenzyme + GMP <=> Adenosine-GDP-cobinamide + alpha-Ribazole (R05223, EC 2.7.8.26). Catalysed by adenosylcobinamide-GDP ribazoletransferase: Hipma_0072.

Reaction sequence 5:
1) L-Aspartate <=> 4-Phospho-L-aspartate. ATP + L-Aspartate <=> ADP + 4-Phospho-L-aspartate (R00480, EC 2.7.2.4). Catalysed by aspartate kinase: Hipma_0032.
2) 4-Phospho-L-aspartate <=> L-Aspartate 4-semialdehyde. L-Aspartate 4-semialdehyde + Orthophosphate + NADP+ <=> 4-Phospho-L-aspartate + NADPH + H+ (R02291, EC 1.2.1.11). Catalysed by aspartate-semialdehyde dehydrogenase: Hipma_1109.
3) L-Aspartate 4-semialdehyde <=> (2S,4S)-4-Hydroxy-2,3,4,5-tetrahydrodipicolinate. L-Aspartate 4-semialdehyde + Pyruvate <=> (2S,4S)-4-Hydroxy-2,3,4,5-tetrahydrodipicolinate + H2O (R10147, EC 4.3.3.7). Catalysed by 4-hydroxy-tetrahydrodipicolinate synthase: Hipma_0268.
4) (2S,4S)-4-Hydroxy-2,3,4,5-tetrahydrodipicolinate <=> 2,3,4,5-Tetrahydrodipicolinate. 2,3,4,5-Tetrahydrodipicolinate + NAD+ + H2O <=> (2S,4S)-4-Hydroxy-2,3,4,5-tetrahydrodipicolinate + NADH + H+ (R04198, EC 1.17.1.8). Catalysed by 4-hydroxy-tetrahydrodipicolinate reductase: Hipma_0269. Alternatively: 2,3,4,5-Tetrahydrodipicolinate + NADP+ + H2O <=> (2S,4S)-4-Hydroxy-2,3,4,5-tetrahydrodipicolinate + NADPH + H+ (R04199, EC 1.17.1.8). Catalysed by 4-hydroxy-tetrahydrodipicolinate reductase: Hipma_0269.
5) 2,3,4,5-Tetrahydrodipicolinate <=> LL-2,6-Diaminoheptanedioate. LL-2,6-Diaminoheptanedioate + 2-Oxoglutarate <=> 2,3,4,5-Tetrahydrodipicolinate + L-Glutamate + H2O (R07613, EC 2.6.1.83). Catalysed by LL-diaminopimelate aminotransferase: Hipma_1076.
6) LL-2,6-Diaminoheptanedioate <=> meso-2,6-Diaminoheptanedioate (R02735, EC 5.1.1.7). Catalysed by diaminopimelate epimerase: Hipma_0267.
7) meso-2,6-Diaminoheptanedioate <=> L-Lysine. meso-2,6-Diaminoheptanedioate <=> L-Lysine + CO2 (R00451, EC 4.1.1.20). Catalysed by diaminopimelate decarboxylase: Hipma_0266.

Reaction sequence 6:
1) GTP <=> Formamidopyrimidine nucleoside triphosphate. GTP + H2O <=> Formamidopyrimidine nucleoside triphosphate (R00428, EC 3.5.4.16). Catalysed by GTP cyclohydrolase IB: Hipma_1413; GTP cyclohydrolase I: Hipma_1247.
2) Formamidopyrimidine nucleoside triphosphate <=> 2,5-Diaminopyrimidine nucleoside triphosphate. Formamidopyrimidine nucleoside triphosphate + H2O <=> 2,5-Diaminopyrimidine nucleoside triphosphate + Formate (R05046, EC 3.5.4.16). Catalysed by GTP cyclohydrolase IB: Hipma_1413; GTP cyclohydrolase I: Hipma_1247.
3) 2,5-Diaminopyrimidine nucleoside triphosphate <=> 2,5-Diamino-6-(5'-triphosphoryl-3',4'-trihydroxy-2'-oxopentyl)-amino-4-oxopyrimidine (R05048, EC 3.5.4.16). Catalysed by GTP cyclohydrolase IB: Hipma_1413; GTP cyclohydrolase I: Hipma_1247.
4) 2,5-Diamino-6-(5'-triphosphoryl-3',4'-trihydroxy-2'-oxopentyl)-amino-4-oxopyrimidine <=> 7,8-Dihydroneopterin 3'-triphosphate. 7,8-Dihydroneopterin 3'-triphosphate + H2O <=> 2,5-Diamino-6-(5'-triphosphoryl-3',4'-trihydroxy-2'-oxopentyl)-amino-4-oxopyrimidine (R04639, EC 3.5.4.16). Catalysed by GTP cyclohydrolase IB: Hipma_1413; GTP cyclohydrolase I: Hipma_1247.
5) 7,8-Dihydroneopterin 3'-triphosphate <=> 6-Carboxy-5,6,7,8-tetrahydropterin. 7,8-Dihydroneopterin 3'-triphosphate + H2O <=> 6-Carboxy-5,6,7,8-tetrahydropterin + Acetaldehyde + Triphosphate (R09959, EC 4.1.2.50). Catalysed by 6-pyruvoyltetrahydropterin/6-carboxytetrahydropterin synthase: Hipma_1067.
6) 6-Carboxy-5,6,7,8-tetrahydropterin <=> 7-Carboxy-7-carbaguanine. 6-Carboxy-5,6,7,8-tetrahydropterin <=> 7-Carboxy-7-carbaguanine + Ammonia (R10002, EC 4.3.99.3). Catalysed by 7-carboxy-7-deazaguanine synthase: Hipma_0106.
7) 7-Carboxy-7-carbaguanine <=> 7-Cyano-7-carbaguanine. 2 ATP + Ammonia + 7-Carboxy-7-carbaguanine <=> 2 AMP + 2 Diphosphate + 7-Cyano-7-carbaguanine (R09978, EC 6.3.4.20). Catalysed by 7-cyano-7-deazaguanine synthase: Hipma_0105.
8) 7-Cyano-7-carbaguanine <=> 7-Aminomethyl-7-carbaguanine. 7-Aminomethyl-7-carbaguanine + 2 NADP+ <=> 7-Cyano-7-carbaguanine + 2 NADPH + 2 H+ (R07605, EC 1.7.1.13). Catalysed by 7-cyano-7-deazaguanine reductase: Hipma_1019.

Reaction sequence 7:
1) D-Fructose 6-phosphate <=> D-Glucosamine 6-phosphate. L-Glutamine + D-Fructose 6-phosphate <=> L-Glutamate + D-Glucosamine 6-phosphate (R00768, EC 2.6.1.16). Catalysed by glutamine---fructose-6-phosphate transaminase (isomerizing): Hipma_1061.
2) D-Glucosamine 6-phosphate <=> alpha-D-Glucosamine 1-phosphate. alpha-D-Glucosamine 1-phosphate <=> D-Glucosamine 6-phosphate (R02060, EC 5.4.2.10). Catalysed by phosphoglucosamine mutase: Hipma_1634.
3) alpha-D-Glucosamine 1-phosphate <=> N-Acetyl-alpha-D-glucosamine 1-phosphate. Acetyl-CoA + alpha-D-Glucosamine 1-phosphate <=> CoA + N-Acetyl-alpha-D-glucosamine 1-phosphate (R05332, EC 2.3.1.157). Catalysed by bifunctional UDP-N-acetylglucosamine pyrophosphorylase / glucosamine-1-phosphate N-acetyltransferase: Hipma_1059.
4) N-Acetyl-alpha-D-glucosamine 1-phosphate <=> UDP-N-acetyl-alpha-D-glucosamine. UTP + N-Acetyl-alpha-D-glucosamine 1-phosphate <=> Diphosphate + UDP-N-acetyl-alpha-D-glucosamine (R00416, EC 2.7.7.23). Catalysed by bifunctional UDP-N-acetylglucosamine pyrophosphorylase / glucosamine-1-phosphate N-acetyltransferase: Hipma_1059.
5) UDP-N-acetyl-alpha-D-glucosamine <=> UDP-N-acetyl-3-(1-carboxyvinyl)-D-glucosamine. Phosphoenolpyruvate + UDP-N-acetyl-alpha-D-glucosamine <=> UDP-N-acetyl-3-(1-carboxyvinyl)-D-glucosamine + Orthophosphate (R00660, EC 2.5.1.7). Catalysed by UDP-N-acetylglucosamine 1-carboxyvinyltransferase: Hipma_0223.
6) UDP-N-acetyl-3-(1-carboxyvinyl)-D-glucosamine <=> UDP-N-acetylmuramate. UDP-N-acetylmuramate + NAD+ <=> UDP-N-acetyl-3-(1-carboxyvinyl)-D-glucosamine + NADH + H+ (R03191, EC 1.3.1.98). Catalysed by UDP-N-acetylmuramate dehydrogenase: Hipma_0974. Alternatively: UDP-N-acetylmuramate + NADP+ <=> UDP-N-acetyl-3-(1-carboxyvinyl)-D-glucosamine + NADPH + H+ (R03192, EC 1.3.1.98). Catalysed by UDP-N-acetylmuramate dehydrogenase: Hipma_0974.

Reaction sequence 8:
1) Glycerone phosphate <=> D-Glyceraldehyde 3-phosphate. D-Glyceraldehyde 3-phosphate <=> Glycerone phosphate (R01015, EC 5.3.1.1). Catalysed by triosephosphate isomerase (TIM): Hipma_0159.
2) D-Glyceraldehyde 3-phosphate <=> 3-Phospho-D-glyceroyl phosphate. D-Glyceraldehyde 3-phosphate + Orthophosphate + NAD+ <=> 3-Phospho-D-glyceroyl phosphate + NADH + H+ (R01061, EC 1.2.1.12). Catalysed by glyceraldehyde 3-phosphate dehydrogenase (phosphorylating): Hipma_0157.
3) 3-Phospho-D-glyceroyl phosphate <=> 3-Phospho-D-glycerate. ATP + 3-Phospho-D-glycerate <=> ADP + 3-Phospho-D-glyceroyl phosphate (R01512, EC 2.7.2.3). Catalysed by phosphoglycerate kinase: Hipma_0158.
4) 3-Phospho-D-glycerate <=> 2-Phospho-D-glycerate. 2-Phospho-D-glycerate <=> 3-Phospho-D-glycerate (R01518, EC 5.4.2.11, 5.4.2.12). Catalysed by 2,3-bisphosphoglycerate-dependent phosphoglycerate mutase: Hipma_0839; 2,3-bisphosphoglycerate-independent phosphoglycerate mutase: Hipma_0199.
5) 2-Phospho-D-glycerate <=> Phosphoenolpyruvate. 2-Phospho-D-glycerate <=> Phosphoenolpyruvate + H2O (R00658, EC 4.2.1.11). Catalysed by enolase 1/2/3: Hipma_0808.
6) Phosphoenolpyruvate <=> Pyruvate. ATP + Pyruvate <=> ADP + Phosphoenolpyruvate (R00200, EC 2.7.1.40). Catalysed by pyruvate kinase: Hipma_0462.

Reaction sequence 9:
1) L-Glutamate <=> N-Acetyl-L-glutamate. Acetyl-CoA + L-Glutamate <=> CoA + N-Acetyl-L-glutamate (R00259, EC 2.3.1.1). Catalysed by amino-acid N-acetyltransferase: Hipma_1490; glutamate N-acetyltransferase / amino-acid N-acetyltransferase: Hipma_0211.
2) N-Acetyl-L-glutamate <=> N-Acetyl-L-glutamate 5-phosphate. ATP + N-Acetyl-L-glutamate <=> ADP + N-Acetyl-L-glutamate 5-phosphate (R02649, EC 2.7.2.8). Catalysed by acetylglutamate kinase: Hipma_1471.
3) N-Acetyl-L-glutamate 5-phosphate <=> N-Acetyl-L-glutamate 5-semialdehyde. N-Acetyl-L-glutamate 5-semialdehyde + Orthophosphate + NADP+ <=> N-Acetyl-L-glutamate 5-phosphate + NADPH + H+ (R03443, EC 1.2.1.38). Catalysed by N-acetyl-gamma-glutamyl-phosphate reductase: Hipma_0210.
4) N-Acetyl-L-glutamate 5-semialdehyde <=> N-Acetylornithine. N-Acetylornithine + 2-Oxoglutarate <=> N-Acetyl-L-glutamate 5-semialdehyde + L-Glutamate (R02283, EC 2.6.1.11). Catalysed by acetylornithine/N-succinyldiaminopimelate aminotransferase: Hipma_0244.
5) N-Acetylornithine <=> L-Ornithine. N-Acetylornithine + L-Glutamate <=> L-Ornithine + N-Acetyl-L-glutamate (R02282, EC 2.3.1.35). Catalysed by glutamate N-acetyltransferase / amino-acid N-acetyltransferase: Hipma_0211.

Reaction sequence 10:
1) IMP <=> Xanthosine 5'-phosphate. IMP + NAD+ + H2O <=> Xanthosine 5'-phosphate + NADH + H+ (R01130, EC 1.1.1.205). Catalysed by IMP dehydrogenase: Hipma_0926.
2) Xanthosine 5'-phosphate <=> GMP. ATP + Xanthosine 5'-phosphate + Ammonia <=> AMP + Diphosphate + GMP (R01230, EC 6.3.5.2). Catalysed by GMP synthase (glutamine-hydrolysing): Hipma_0022. Alternatively: ATP + Xanthosine 5'-phosphate + L-Glutamine + H2O <=> AMP + Diphosphate + GMP + L-Glutamate (R01231, EC 6.3.5.2). Catalysed by GMP synthase (glutamine-hydrolysing): Hipma_0022.
3) GMP <=> GDP. ATP + GMP <=> ADP + GDP (R00332, EC 2.7.4.8). Catalysed by guanylate kinase: Hipma_0467.
4) GDP <=> GTP. ATP + GDP <=> ADP + GTP (R00330, EC 2.7.4.6). Catalysed by nucleoside-diphosphate kinase: Hipma_1218.

Reaction sequence 11:
1) UMP <=> UDP. ATP + UMP <=> ADP + UDP (R00158, EC 2.7.4.22). Catalysed by uridylate kinase: Hipma_1510.
2) UDP <=> UTP. ATP + UDP <=> ADP + UTP (R00156, EC 2.7.4.6). Catalysed by nucleoside-diphosphate kinase: Hipma_1218.
3) UTP <=> CTP. ATP + UTP + Ammonia <=> ADP + Orthophosphate + CTP (R00571, EC 6.3.4.2). Catalysed by CTP synthase: Hipma_1676. Alternatively: ATP + UTP + L-Glutamine + H2O <=> ADP + Orthophosphate + CTP + L-Glutamate (R00573, EC 6.3.4.2). Catalysed by CTP synthase: Hipma_1676.
4) CTP <=> CDP. ATP + CDP <=> ADP + CTP (R00570, EC 2.7.4.6). Catalysed by nucleoside-diphosphate kinase: Hipma_1218.

Reaction sequence 12:
1) Sedoheptulose 7-phosphate <=> D-glycero-beta-D-manno-Heptose 7-phosphate (R05645, EC 5.3.1.28). Catalysed by D-sedoheptulose 7-phosphate isomerase: Hipma_1477, Hipma_1692.
2) D-glycero-beta-D-manno-Heptose 7-phosphate <=> D-glycero-beta-D-manno-Heptose 1,7-bisphosphate. ATP + D-glycero-beta-D-manno-Heptose 7-phosphate <=> ADP + D-glycero-beta-D-manno-Heptose 1,7-bisphosphate (R05646, EC 2.7.1.167). Catalysed by D-glycero-beta-D-manno-heptose-7-phosphate kinase: Hipma_1494.
3) D-glycero-beta-D-manno-Heptose 1,7-bisphosphate <=> D-glycero-beta-D-manno-Heptose 1-phosphate. D-glycero-beta-D-manno-Heptose 1,7-bisphosphate + H2O <=> D-glycero-beta-D-manno-Heptose 1-phosphate + Orthophosphate (R05647, EC 3.1.3.82). Catalysed by D-glycero-D-manno-heptose 1,7-bisphosphate phosphatase: Hipma_0444, Hipma_1690.
4) D-glycero-beta-D-manno-Heptose 1-phosphate <=> ADP-D-glycero-beta-D-manno-heptose. ATP + D-glycero-beta-D-manno-Heptose 1-phosphate <=> Diphosphate + ADP-D-glycero-beta-D-manno-heptose (R05644, EC 2.7.7.70). Catalysed by D-glycero-beta-D-manno-heptose 1-phosphate adenylyltransferase: Hipma_1476.
5) ADP-D-glycero-beta-D-manno-heptose <=> ADP-L-glycero-beta-D-manno-heptose (R05176, EC 5.1.3.20). Catalysed by ADP-L-glycero-D-manno-heptose 6-epimerase: Hipma_0110.

Reaction sequence 13:
1) L-Aspartate <=> Iminoaspartate. L-Aspartate + Oxygen <=> Iminoaspartate + Hydrogen peroxide (R00481, EC 1.4.3.16). Catalysed by L-aspartate oxidase: Hipma_1629.
2) Iminoaspartate <=> Quinolinate. Quinolinate + 2 H2O + Orthophosphate <=> Iminoaspartate + Glycerone phosphate (R04292, EC 2.5.1.72). Catalysed by quinolinate synthase: Hipma_1554.
3) Quinolinate <=> Nicotinate D-ribonucleotide. Nicotinate D-ribonucleotide + Diphosphate + CO2 <=> Quinolinate + 5-Phospho-alpha-D-ribose 1-diphosphate (R03348, EC 2.4.2.19). Catalysed by nicotinate-nucleotide pyrophosphorylase (carboxylating): Hipma_1555.
4) Nicotinate D-ribonucleotide <=> Deamino-NAD+. ATP + Nicotinate D-ribonucleotide <=> Diphosphate + Deamino-NAD+ (R03005, EC 2.7.7.18). Catalysed by nicotinate-nucleotide adenylyltransferase: Hipma_0287.
5) Deamino-NAD+ <=> NAD+. ATP + Deamino-NAD+ + Ammonia <=> AMP + Diphosphate + NAD+ (R00189, EC 6.3.1.5). Catalysed by NAD+ synthase: Hipma_1557.

Reaction sequence 14:
1) L-Valine <=> 3-Methyl-2-oxobutanoic acid. Reaction R01214 (Hipma_1577), as in step 5 of reaction sequence 3.
2) 3-Methyl-2-oxobutanoic acid <=> 2-Dehydropantoate. 5,10-Methylenetetrahydrofolate + 3-Methyl-2-oxobutanoic acid + H2O <=> Tetrahydrofolate + 2-Dehydropantoate (R01226, EC 2.1.2.11). Catalysed by 3-methyl-2-oxobutanoate hydroxymethyltransferase: Hipma_1074.
3) 2-Dehydropantoate <=> (R)-Pantoate. (R)-Pantoate + NADP+ <=> 2-Dehydropantoate + NADPH + H+ (R02472, EC 1.1.1.169). Catalysed by 2-dehydropantoate 2-reductase: Hipma_0696, Hipma_1069.
4) New starting compound: L-Aspartate <=> beta-Alanine. L-Aspartate <=> beta-Alanine + CO2 (R00489, EC 4.1.1.11). Catalysed by aspartate 1-decarboxylase: Hipma_1072.
5) (R)-Pantoate + beta-Alanine <=> Pantothenate. ATP + (R)-Pantoate + beta-Alanine <=> AMP + Diphosphate + Pantothenate (R02473, EC 6.3.2.1). Catalysed by pantoate--beta-alanine ligase: Hipma_1073.

Reaction sequence 15:
1) D-Fructose 6-phosphate + D-Glyceraldehyde 3-phosphate <=> D-Erythrose 4-phosphate + D-Xylulose 5-phosphate (R01067, EC 2.2.1.1). Catalysed by transketolase: Hipma_0011, Hipma_0012.
2) D-Erythrose 4-phosphate + D-Fructose 6-phosphate <=> Sedoheptulose 7-phosphate + D-Glyceraldehyde 3-phosphate. Sedoheptulose 7-phosphate + D-Glyceraldehyde 3-phosphate <=> D-Erythrose 4-phosphate + D-Fructose 6-phosphate (R08575, EC 2.2.1.2). Catalysed by transaldolase: Hipma_0562.
3) Sedoheptulose 7-phosphate + D-Glyceraldehyde 3-phosphate <=> D-Ribose 5-phosphate + D-Xylulose 5-phosphate (R01641, EC 2.2.1.1). Catalysed by transketolase: Hipma_0011, Hipma_0012.
4) D-Xylulose 5-phosphate <=> D-Ribulose 5-phosphate. D-Ribulose 5-phosphate <=> D-Xylulose 5-phosphate (R01529, EC 5.1.3.1). Catalysed by ribulose-phosphate 3-epimerase: Hipma_0278.
5) D-Ribulose 5-phosphate <=> D-Ribose 5-phosphate. D-Ribose 5-phosphate <=> D-Ribulose 5-phosphate (R01056, EC 5.3.1.6). Catalysed by ribose 5-phosphate isomerase B: Hipma_1307.

Reaction sequence 16:
1) Pantothenate <=> D-4'-Phosphopantothenate. ATP + Pantothenate <=> ADP + D-4'-Phosphopantothenate (R03018, EC 2.7.1.33). Catalysed by type III pantothenate kinase: Hipma_0866.

Name of this pathway: Metabolic pathways - Hippea maritima
KEGG pathway hmr01100
Class: Pathway map
